479117.4 (emmamglass/ProbioticsAndWomensHealth): Benzoate degradation
Organism: Brevibacterium ravenspurgense
8 reactions and 12 genes.
The model file names no subsystems; reactions are grouped by the subsystem or pathway that their identifiers have in BiGG, VMH, KEGG or MetaCyc, so a group may be only a fragment of its pathway.
The model names genes by KEGG entries, such as blut:EW640_03600. These are probably homologs, not this organism's own genes.

1. (S)-3-Hydroxybutanoyl-CoA:NADP+ oxidoreductase, EC 1.1.1.157
   NADPH + H+ + Acetoacetyl-CoA ⇌ (S)-3-Hydroxybutyryl-CoA + NADP  (cytosol)
   Genes: blut:EW640_03600 or mlu:Mlut_20300 or mick:B1A86_00010075

2. 3-hydroxypimeloyl-CoA:NAD+ oxidoreductase, EC 1.1.1.259
   3-Hydroxypimelyl-CoA + NAD ⇌ 3-Ketopimelyl-CoA + NADH + H+  (cytosol)
   Genes: cbw:RR42_s3042 or aul:DCC27_008385

3. 4-Carboxymuconolactone carboxy-lyase, EC 4.1.1.44
   4-Carboxymuconolactone + H+ → CO2 + 3-oxoadipate-enol-lactone  (cytosol)
   Genes: blut:EW640_05225

4. 4-Carboxymethylbut-3-en-4-olide enol-lactonohydrolase, EC 3.1.1.24
   3-oxoadipate-enol-lactone + H2O ⇌ 3-Oxoadipate + H+  (cytosol)
   Genes: blut:EW640_05225 or lmoi:VV02_07245

5. rxn03864, EC 1.1.1.-
   2-Hydroxycyclohexane-1-carboxyl-CoA + NAD → 2-Oxocyclohexane-1-carbonyl-CoA + NADH + H+  (cytosol)
   Genes: amn:RAM_19445 or bly:A2T55_00865

6. pimeloyl-CoA:NAD+ oxidoreductase, EC 1.3.1.62
   Pimeloyl-CoA + NAD ⇌ 6-Carboxyhex-2-enoyl-CoA + NADH + H+  (cytosol)
   Genes: rme:Rmet_5530

7. 2-Hydroxy-4-oxobutane-1,2,4-tricarboxylate 2,3-hydro-lyase, EC 4.2.1.83
   4-Carboxy-4-hydroxy-2-oxoadipate ⇌ 4-Oxalomesaconate + H2O  (cytosol)
   Genes: ppf:Pput_1362

8. rxn03896, EC 6.2.1.-
   Hexahydrobenzoic acid + ATP + CoA → Cyclohexane-1-carboxyl-CoA + PPi + AMP + H+  (cytosol)
   Genes: bly:A2T55_00860